199.901 (emmamglass/PATHGENN): Glycerophospholipid metabolism
Organism: Campylobacter concisus
15 reactions and 12 genes.
The model file names no subsystems; reactions are grouped by the subsystem or pathway that their identifiers have in BiGG, VMH, KEGG or MetaCyc, so a group may be only a fragment of its pathway.
The model names genes by KEGG entries, such as lbj:LBJ_1632. These are probably homologs, not this organism's own genes.

1. Phsophatidyl-L-serine carboxy-lyase, EC 4.1.1.65
   ps_BS + H+ <-> Phosphatidylethanolamine + CO2  (cytosol)
   Genes: lbj:LBJ_1632 or ccoc:CCON33237_0585 or cco:CCC13826_0440 or lst:LSS_02669 or cco:CCC13826_1554

2. Phosphatidylethanolamine 2-acylhydrolase, EC 3.1.1.4
   H2O + Phosphatidylethanolamine <-> L-2-Lysophosphatidylethanolamine + Carboxylic acid + H+  (cytosol)
   Genes: ccoc:CCON33237_1672

3. Phosphatidylserine 1-acylhydrolase, EC 3.1.1.32
   H2O + ps_BS <-> 2-Acyl-sn-glycero-3-phosphoserine + Carboxylic acid + H+  (cytosol)
   Genes: ccoc:CCON33237_1672

4. Phosphatidylethanolamine 1-acylhydrolase, EC 3.1.1.32
   H2O + Phosphatidylethanolamine <-> L-1-Lysophosphatidylethanolamine + Carboxylic acid + H+  (cytosol)
   Genes: ccoc:CCON33237_1672

5. S-Adenosyl-L-methionine:phosphatidylethanolamine N-methyltransferase, EC 2.1.1.17
   S-Adenosyl-L-methionine + Phosphatidylethanolamine <-> Phosphatidyl-N-methylethanolamine + S-Adenosyl-homocysteine + H+  (cytosol)
   Genes: naj:B1756_08790

6. S-adenosylmethionine:diacylglycerylhomoserine N-methyltransferase (diacylglyceryl-N,N,N-trimethylhomoserine-forming)
   DGHS + 3 S-Adenosyl-L-methionine <-> DGTS + 3 S-Adenosyl-homocysteine + 3 H+  (cytosol)
   Genes: sfd:USDA257_c45190

7. S-Adenosyl-L-Methionine:Phosphatidyl-N-Dimethylethanolamine N-Methyltransferase, EC 2.1.1.71
   Phosphatidyl-N-dimethylethanolamine + S-Adenosyl-L-methionine <-> S-Adenosyl-homocysteine + H+ + Lecithin  (cytosol)
   Genes: naj:B1756_08790

8. Phosphatidyl-N-Methylethanolamine N-Methyltransferase, EC 2.1.1.71
   S-Adenosyl-L-methionine + Phosphatidyl-N-methylethanolamine <-> S-Adenosyl-homocysteine + H+ + Phosphatidyl-N-dimethylethanolamine  (cytosol)
   Genes: naj:B1756_08790

9. Phosphatidylcholine 2-acylhydrolase, EC 3.1.1.4
   Lecithin + H2O <-> 2-Lysolecithin + Fatty acid + H+  (cytosol)
   Genes: ccoc:CCON33237_1672

10. Phosphatidylcholine 1-acylhydrolase, EC 3.1.1.32
   H2O + Lecithin <-> 3-Lysolecithin + H+ + Fatty acid  (cytosol)
   Genes: ccoc:CCON33237_1672

11. CTP:phosphatidate cytidyltransferase, EC 2.7.7.41
   CTP + 1,2-diacyl-sn-glycerol 3-phosphate <-> PPi + CDP-diacylglycerol  (cytosol)
   Genes: cco:CCC13826_0421

12. CDPdiacylglycerol:sn-glycerol-3-phosphate 3-phosphatidyltransferase, EC 2.7.8.5
   Glycerol-3-phosphate + CDP-diacylglycerol <-> Phosphatidylglycerophosphate + CMP + H+  (cytosol)
   Genes: cco:CCC13826_0122

13. Phosphatidylglycerophosphate phosphohydrolase, EC 3.1.3.27
   H2O + Phosphatidylglycerophosphate <-> Phosphatidylglycerol + Phosphate  (cytosol)
   Genes: cco:CCC13826_1464

14. 1.1.1.8-RXN, EC 1.1.1.94
   NAD + Glycerol-3-phosphate <-> NADH + H+ + Glycerone-phosphate  (cytosol)
   Genes: cco:CCC13826_0155

15. Glycerol-3-Phosphate Dehydrogenase (Nad(P)+)-(Nadp), EC 1.1.1.94
   NADP + Glycerol-3-phosphate <-> NADPH + H+ + Glycerone-phosphate  (cytosol)
   Genes: cco:CCC13826_0155

Genes: cco:CCC13826_0122, lbj:LBJ_1632, ccoc:CCON33237_0585, cco:CCC13826_0440, lst:LSS_02669, cco:CCC13826_1554, ccoc:CCON33237_1672, cco:CCC13826_1464, sfd:USDA257_c45190, cco:CCC13826_0421, cco:CCC13826_0155, naj:B1756_08790